SRR9220043.asm1 (Gibbons-Lab/2021_microbiome_course_data): Reactions with no subsystem
Organism: an organism or community that the file does not name
46 reactions and 29 genes.

- NADH + Phenylacetaldehyde ⇌ NAD+ + Phenylethyl alcohol in the cytosol. Aryl alcohol dehydrogenase, encoded by k141_12_13.
- N6 Acetyl LL 2 6 diaminoheptanedioate + H2O + H+ → LL-2,6-Diaminoheptanedioate + Acetate in the cytosol. Acetyl diaminopimelate deacetylase, encoded by k141_11_20.
- O Acetyl L homoserine + L-Cysteine ⇌ Acetate + L-Cystathionine + H+ in the cytosol. Metb1 (rev), encoded by k141_14_288.
- 5-amino-1-(5-phospho-D-ribosyl)imidazole + S-Adenosyl-L-methionine → 4-Amino-2-methyl-5-phosphomethylpyrimidine + Carbon monoxide + 5'-Deoxyadenosine + Formate + H+ + L-Methionine in the cytosol. Phosphomethylpyrimidine synthase, encoded by k141_7_31.
- 4-Amino-2-methyl-5-phosphomethylpyrimidine + ATP → 2-Methyl-4-amino-5-hydroxymethylpyrimidine diphosphate + ADP + H+ in the cytosol. 4-amino-5-hydroxymethyl-2-methylpyrimidine 5-phosphotransferase (ATP), no gene assigned.
- 0.000223 10-Formyltetrahydrofolate + 0.513689 L-Alanine + 0.000223 S-Adenosyl-L-methionine + 0.295792 L-Arginine + 0.241055 L-Asparagine + 0.241055 L-Aspartate + 54.1248 ATP + 0.005205 Calcium + 0.005205 Chloride + 0.000576 CoA + 0.0001 Co2+ + 0.133508 CTP + 0.000709 Copper + 0.09158 L-Cysteine + 0.026166 DATP + 0.027017 DCTP + 0.027017 DGTP + 0.026166 DTTP + 0.000223 FAD + 0.006715 Fe2+ + 0.007808 Iron (Fe3+) + 0.26316 L-Glutamine + 0.26316 L-Glutamate + 0.612638 Glycine + 0.215096 GTP + 48.6015 H2O + 0.094738 L-Histidine + 0.290529 L-Isoleucine + 0.195193 Potassium + 0.450531 L-Leucine + 0.343161 L-Lysine + 0.153686 L-Methionine + 0.008675 Magnesium + 0.000223 5,10-Methylenetetrahydrofolate + 0.000691 Manganese + 0.0001 Menaquinol 8 + 0.001831 NAD+ + 0.000447 NADP+ + 0.185265 L-Phenylalanine + 0.221055 L-Proline + 0.000223 Pyridoxal 5'-phosphate + 0.000223 Riboflavin C17H20N4O6 + 0.215792 L-Serine + 0.004338 Sulfate + 0.000223 5,6,7,8-Tetrahydrofolate + 0.000223 Thiamine diphosphate + 0.253687 L-Threonine + 0.056843 L-Tryptophan + 0.137896 L-Tyrosine + 0.1 Undecaprenyl-diphospho-N-acetylmuramoyl-(N-acetylglucosamine)-L-ala-D-glu-meso-2,6-diaminopimeloyl-D-ala-D-ala + 0.144104 UTP + 0.423162 L-Valine + 0.000341 Zinc → 53.95 ADP + 53.95 H+ + 53.9457 Phosphate + 0.773903 Diphosphate in the cytosol. Biomass reaction, no gene assigned.
- 5-amino-1-(5-phospho-D-ribosyl)imidazole + ATP + CO2 + H2O → 5-Carboxyamino-1-(5-phospho-D-ribosyl)imidazole + ADP + 2 H+ + Phosphate in the cytosol. Phosphoribosylaminoimidazole carboxylase, encoded by k141_14_276.
- 5-Carboxyamino-1-(5-phospho-D-ribosyl)imidazole → 5-amino-1-(5-phospho-D-ribosyl)imidazole-4-carboxylate in the cytosol. Phosphoribosylaminoimidazole carboxymutase, encoded by k141_14_277.
- Chorismate + Ammonia → Anthranilate + H2O + Pyruvate in the cytosol. Anthranilate synthase (NH3), encoded by k141_12_93 and k141_17_36.
- 2 H+ + Pyruvate + Thiamine diphosphate → 2-(alpha-Hydroxyethyl)thiamine diphosphate + CO2 in the cytosol. Pyruvate acetaldehydetransferase (decarboxylating), encoded by k141_21_153 and k141_21_154.
- 2-(alpha-Hydroxyethyl)thiamine diphosphate + 2-Oxobutanoate → (S)-2-Aceto-2-hydroxybutanoate + H+ + Thiamine diphosphate in the cytosol. 2-aceto-2-hydroxybutanoate synthase, encoded by k141_21_153 and k141_21_154.
- 2-(alpha-Hydroxyethyl)thiamine diphosphate ⇌ Acetaldehyde + Thiamine diphosphate in the cytosol. PDC, no gene assigned.
- 2-(alpha-Hydroxyethyl)thiamine diphosphate + Pyruvate → (S)-2-Acetolactate + H+ + Thiamine diphosphate in the cytosol. Acetolactate synthase, encoded by k141_21_153 and k141_21_154.
- L-Asparagine + H2O → L-Aspartate + H+ + Ammonia in the cytosol. L-asparaginase, encoded by k141_24_58.
- ATP + Ammonia + UTP → ADP + CTP + H+ + Phosphate in the cytosol. CTP synthase (NH3), encoded by k141_14_55.
- L-Cysteine + H+ + NADPH → L-Alanine + Hydrogen sulfide + NADP+ in the cytosol. Cysteine lyase (nadph), encoded by k141_14_50.
- 2 5 Diamino 6 hydroxy 4 5 phosphoribosylamino pyrimidine + H2O → 5-Amino-6-(5'-phosphoribosylamino)uracil + Ammonia in the cytosol. Diaminohydroxyphosphoribosylaminopyrimidine deaminase, encoded by k141_21_364.
- N2-Formyl-N1-(5-phospho-D-ribosyl)glycinamide + 2 H+ + 5,6,7,8-Tetrahydrofolate → N1-(5-Phospho-D-ribosyl)glycinamide + H2O + 5,10-Methenyltetrahydrofolate in the cytosol. FGFT, encoded by k141_14_260.
- Flavodoxin (oxidized) - obsolete + H+ + NADPH → Flavodoxin (reduced) - obsolete + NADP+ in the cytosol. Flavodoxin reductase (NADPH) (EC 1.19.1.1), no gene assigned.
- D-Galactose ⇌ Alpha D galactose in the cytosol. Aldose 1 epimerase, no gene assigned.
- Alpha D galactose + ATP → ADP + Alpha-D-Galactose 1-phosphate + H+ in the cytosol. Galactokinase, encoded by k141_8_57.
- ATP + L-Glutamate + Ammonia → ADP + L-Glutamine + Phosphate in the cytosol. Glutamine synthetase, encoded by k141_12_162.
- ATP + L-Glutamate + TRNA (Glu) → AMP + L-Glutamyl-tRNA(Glu) + Diphosphate in the cytosol. Glutamyl tRNA synthetase, encoded by k141_21_113.
- Glycine + H2O + O2 → Glyoxylate + Hydrogen peroxide + H+ + Ammonia in the cytosol. Glycine oxidase, encoded by k141_21_7.
- Glutaredoxin (oxidized) + 2 Reduced glutathione → Glutaredoxin (reduced) + Oxidized glutathione in the cytosol. Glutaredoxin reductase (EC 1.8.4.2), no gene assigned.
- H+ + Bicarbonate ⇌ Carbonic acid in the cytosol. Carboxylic acid dissociation, spontaneous (no gene).
- L-Histidinol + NAD+ → 2 H+ + L-Histidinal + NADH in the cytosol. Histidinol dehydrogenase, encoded by k141_11_161.
- H2O + L-Histidinal + NAD+ → H+ + L-Histidine + NADH in the cytosol. Histidinal dehydrogenase, encoded by k141_11_161.
- H2O + 4 Porphobilinogen → 4 H+ + Hydroxymethylbilane + 4 Ammonia in the cytosol. Hydroxymethylbilane synthase, no gene assigned.
- 2-C-methyl-D-erythritol 2,4-cyclodiphosphate + 2 Reduced ferredoxin + H+ → 2 Oxidized ferredoxin + 1-hydroxy-2-methyl-2-(E)-butenyl 4-diphosphate + H2O in the cytosol. 2C-methyl-D-erythritol 2,4 cyclodiphosphate dehydratase (FRDX), encoded by k141_11_196.
- Hydrogen peroxide + H+ + NADH → 2 H2O + NAD+ in the cytosol. NADH peroxidase (EC 1.11.1.1), encoded by k141_4_31 or (k141_4_30 and k141_4_31).
- Farnesyl diphosphate + 4 Isopentenyl diphosphate → All-trans-Heptaprenyl diphosphate + 4 Diphosphate in the cytosol. Prenyl transferase, encoded by k141_11_49.
- L-Threonine → 2-Oxobutanoate + H+ + Ammonia in the cytosol. L-threonine deaminase, encoded by k141_10_4.
- C'-(3-Indolyl)-glycerol 3-phosphate → Glyceraldehyde 3-phosphate + Indole in the cytosol. Tryptophan synthase, encoded by k141_12_91 and k141_12_92.
- Indole + L-Serine ⇌ H2O + L-Tryptophan in the cytosol. Tryptophan synthase, encoded by k141_12_91 and k141_12_92.
- Indolepyruvate + L-Phenylalanine ⇌ Phenylpyruvate + L-Tryptophan in the cytosol. Aromatic amino acid aminotransferase phenylalanine, encoded by k141_4_19.
- 4-Methyl-2-oxopentanoate + L-Phenylalanine ⇌ L-Leucine + Phenylpyruvate in the cytosol. Aromatic amino acid aminotransferase phenylalanine, encoded by k141_4_19.
- 4-Methyl-2-oxopentanoate + L-Tryptophan ⇌ Indolepyruvate + L-Leucine in the cytosol. Aromatic amino acid aminotransferase tryptophan, encoded by k141_4_19.
- (S)-3-Methyl-2-oxopentanoate + L-Tryptophan ⇌ L-Isoleucine + Indolepyruvate in the cytosol. Aromatic amino acid aminotransferase tryptophan, encoded by k141_4_19.
- (S)-3-Methyl-2-oxopentanoate + L-Phenylalanine ⇌ L-Isoleucine + Phenylpyruvate in the cytosol. Aromatic amino acid aminotransferase phenylalanine, encoded by k141_4_19.
- (S)-3-Methyl-2-oxopentanoate + L-Tyrosine ⇌ 3-(4-Hydroxyphenyl)pyruvate + L-Isoleucine in the cytosol. Aromatic amino acid aminotransferase tyrosine, encoded by k141_4_19.
- 4-Methyl-2-oxopentanoate + L-Tyrosine ⇌ 3-(4-Hydroxyphenyl)pyruvate + L-Leucine in the cytosol. Aromatic amino acid aminotransferase tyrosine, encoded by k141_4_19.
- Phenylpyruvate + L-Tyrosine ⇌ 3-(4-Hydroxyphenyl)pyruvate + L-Phenylalanine in the cytosol. Aromatic amino acid aminotransferase tyrosine, encoded by k141_4_19.
- Indolepyruvate + L-Tyrosine ⇌ 3-(4-Hydroxyphenyl)pyruvate + L-Tryptophan in the cytosol. Aromatic amino acid aminotransferase tyrosine, encoded by k141_4_19.
- O2 + L-Phenylalanine → CO2 + H2O + 2 Phenylacetamide in the cytosol. L-phenylalanine oxidoreductase (decarboxylating), no gene assigned.
- H2O + 2 Phenylacetamide → H+ + Ammonia + Phenylacetic acid in the cytosol. Amidase, encoded by k141_26_21.

Genes: k141_12_13, k141_21_153, k141_21_154, k141_11_20, k141_7_31, k141_14_276, k141_14_277, k141_26_21, k141_12_93, k141_17_36, k141_24_58, k141_14_55, k141_14_50, k141_21_364, k141_14_260, k141_8_57, k141_12_162, k141_21_113, k141_21_7, k141_11_161, k141_11_196, k141_14_288, k141_4_31, k141_4_30, k141_11_49, k141_10_4, k141_12_91, k141_12_92, k141_4_19